bin_6.draft (msysbio/microbetag): Lipopolysaccharide biosynthesis
Organism: an organism or community that the file does not name
7 reactions and 8 genes.
The model file names no subsystems; reactions are grouped by the subsystem or pathway that their identifiers have in BiGG, VMH, KEGG or MetaCyc, so a group may be only a fragment of its pathway.

1. phosphoenolpyruvate:D-arabinose-5-phosphate C-(1-carboxyvinyl)transferase (phosphate-hydrolysing, 2-carboxy-2-oxoethyl-forming), EC 2.5.1.55, 4.1.2.16
   H2O + Phosphoenolpyruvate + D-Arabinose5-phosphate → Phosphate + 3-Deoxy-D-manno-octulosonate8-phosphate  (cytosol)
   Genes: bin_6.peg.4314

2. CTP:3-deoxy-D-manno-octulosonate cytidylyltransferase, EC 2.7.7.38
   CTP + KDO → PPi + H+ + CMP-KDO  (cytosol)
   Genes: bin_6.peg.4312

3. (R)-3-Hydroxytetradecanoly-[acyl-carrier-protein]:UDP-N-acetyl-glucosamine 3-O-(3-hydroxytetradecanoyl)transferase, EC 2.3.1.129
   UDP-N-acetylglucosamine + H+ + HMA → UDP-3-O-(beta-hydroxymyristoyl)-N-acetylglucosamine + ACP  (cytosol)
   Genes: bin_6.peg.3912 or bin_6.peg.446

4. UDP-3-O-[(3R)-3-hydroxymyristoyl]-N-acetylglucosamine amidohydrolase, EC 3.5.1.108
   H2O + UDP-3-O-(beta-hydroxymyristoyl)-N-acetylglucosamine ⇌ Acetate + UDP-3-O-(beta-hydroxymyristoyl)-D-glucosamine  (cytosol)
   Genes: bin_6.peg.934

5. (3R)-3-hydroxymyristoyl-[acyl-carrier protein]:UDP-3-O-[(3R)-3-hydroxymyristoyl]-alpha-D-glucosamine N-acetyltransferase, EC 2.3.1.191
   UDP-3-O-(beta-hydroxymyristoyl)-D-glucosamine + HMA → UDP-2,3-bis(3-hydroxytetradecanoyl)glucosamine + ACP  (cytosol)
   Genes: bin_6.peg.448

6. UDP-2,3-bis(3-hydroxytetradecanoyl)glucosamine:2,3-bis-(3-hydroxytetradecanoyl)-alpha-D-glucosaminyl-1-phosphate 2,3-bis(3-hydroxytetradecanoyl)-glucosaminyltransferase, EC 2.4.1.182
   UDP-2,3-bis(3-hydroxytetradecanoyl)glucosamine + Lipid X ⇌ UDP + Lipid A disaccharide  (cytosol)
   Genes: bin_6.peg.444

7. UDP-2,3-bis[(3R)-3-hydroxymyristoyl]-alpha-D-glucosamine 2,3-bis[(3R)-3-hydroxymyristoyl]-beta-D-glucosaminyl 1-phosphate phosphohydrolase, EC 3.6.1.54
   H2O + UDP-2,3-bis(3-hydroxytetradecanoyl)glucosamine → 2 H+ + UMP + Lipid X  (cytosol)
   Genes: bin_6.peg.445